# Carotenoid biosynthesis - Tetragenococcus halophilus YJ1
KEGG pathway tey00906
Organism: Tetragenococcus halophilus YJ1 (Prokaryotes > Bacteria > Bacilli > Tetragenococcus)
Genes are placed on KEGG's reference pathway by orthology. The organism may not use every step.
Class: Metabolism > Metabolism of terpenoids and polyketides

Reactions:
- 15-cis-Phytoene => all-trans-Phytofluene. 15-cis-Phytoene + Acceptor <=> all-trans-Phytofluene + Reduced acceptor (R09692, EC 1.3.99.28, 1.3.99.29, 1.3.99.31). Catalysed by phytoene desaturase: crtI (GLW17_04540).
- all-trans-Phytofluene => all-trans-zeta-Carotene. all-trans-Phytofluene + Acceptor <=> all-trans-zeta-Carotene + Reduced acceptor (R04787, EC 1.3.99.28, 1.3.99.29, 1.3.99.31). Catalysed by phytoene desaturase: crtI.
- all-trans-zeta-Carotene => all-trans-Neurosporene. all-trans-zeta-Carotene + Reduced acceptor + Oxygen <=> all-trans-Neurosporene + 2 H2O + Acceptor (R04798, EC 1.3.99.26, 1.3.99.28, 1.3.99.31). Catalysed by phytoene desaturase: crtI.
- all-trans-Neurosporene => Lycopene. all-trans-Neurosporene + Reduced acceptor + Oxygen <=> Lycopene + Acceptor + 2 H2O (R04800, EC 1.3.99.26, 1.3.99.31). Catalysed by phytoene desaturase: crtI.
- trans,trans-Farnesyl diphosphate => Presqualene diphosphate. 2 trans,trans-Farnesyl diphosphate <=> Diphosphate + Presqualene diphosphate (R00702, EC 2.5.1.96). Catalysed by 4,4'-diapophytoene synthase: GLW17_04545.
- Presqualene diphosphate => 4,4'-Diapophytoene. Presqualene diphosphate <=> 4,4'-Diapophytoene + Diphosphate (R09793, EC 2.5.1.96). Catalysed by 4,4'-diapophytoene synthase: GLW17_04545.
